One subsystem of Path2Models BMID000000142278, a genome-scale metabolic model of Amphibacillus xylanus (strain ATCC 51415 / DSM 6626 / JCM 7361 / LMG 17667 / NBRC 15112 / Ep01): 6 reactions and 5 genes.
The model assigns no subsystems; reactions are grouped by the KEGG pathway of their KEGG reaction, so a group may be only a fragment of its pathway. Arrows are two-way because the pipeline did not curate directions.

1. UDP-N-acetylmuramoyl-L-alanine:D-glutamate ligase(ADP-forming), EC 6.3.2.9
   H(+) + ADP + phosphate + UDP-N-acetylmuramoyl-L-alanyl-D-glutamate(4-) <-> UDP-N-acetylmuramoyl-L-alaninate(3-) + ATP + D-glutamate  (intracellular)
   Genes: AXY_15880
   KEGG R02783

2. glutamate racemase, EC 5.1.1.3
   L-glutamate <-> D-glutamate  (intracellular)
   Genes: AXY_09810
   KEGG R00260

3. UDP-N-acetylmuramate:L-alanine ligase (ADP-forming), EC 6.3.2.8
   H(+) + UDP-N-acetylmuramoyl-L-alaninate(3-) + ADP + phosphate <-> ATP + L-alanine zwitterion + UDP-N-acetyl-alpha-D-muramate  (intracellular)
   Genes: AXY_08980
   KEGG R03193

4. L-Glutamine amidohydrolase, EC 1.4.1.13, 1.4.7.1, 3.5.1.2, 3.5.1.38, 4.3.3.6, 6.3.5.4, 6.3.5.5
   H2O + L-glutamine zwitterion <-> NH4(+) + L-glutamate  (intracellular)
   Genes: AXY_04420
   KEGG R00256

5. L-glutamate:NAD+ oxidoreductase (deaminating), EC 1.4.1.2, 1.4.1.3, 1.4.1.4
   H2O + NAD(+) + L-glutamate <-> H(+) + NADH(2-) + NH4(+) + 2-oxoglutarate  (intracellular)
   Genes: AXY_12650
   KEGG R00243

6. L-Glutamate:NADP+ oxidoreductase (deaminating), EC 1.4.1.13, 1.4.1.2, 1.4.1.3, 1.4.1.4
   H2O + NADP(+) + L-glutamate <-> H(+) + NH4(+) + 2-oxoglutarate + NADPH  (intracellular)
   Genes: AXY_12650
   KEGG R00248

Subsystem: D-Glutamine and D-glutamate metabolism